Methionine Metabolism in an organism or community that the file does not name
Subsystem of SRR9274703.asm1 (Gibbons-Lab/2021_microbiome_course_data), a genome-scale metabolic model of an organism or community that the file does not name. It holds 26 reactions and 21 genes.
The model file names no subsystems; reactions are grouped by the subsystem or pathway that their identifiers have in BiGG, VMH, KEGG or MetaCyc, so a group may be only a fragment of its pathway.

reaction | equation | compartment | EC | gene rule | PMID
ARD_1: Acireductone dioxygenase | 1,2-Dihydroxy-5-(methylthio)pent-1-en-3-one + O2 → 4-Methylthio-2-oxobutanoate + Formate + H+ | cytosol | 1.13.11.54 | - | -
ARAT: Methionine transaminase | 4-Methylthio-2-oxobutanoate + L-Glutamate ⇌ 2-Oxoglutarate + H+ + L-Methionine | cytosol | 2.6.1.5, 2.6.1.57 | k141_120_12 | -
METAT: Methionine adenosyltransferase | ATP + H2O + L-Methionine → S-Adenosyl-L-methionine + Phosphate + Diphosphate | cytosol | 2.5.1.6 | k141_60_100 or (k141_60_100 and k141_85_29) | -
CYTOM: Cytosine 5 methyltransferase | S-Adenosyl-L-methionine + Cytosine ⇌ 5-Methylcytosine + S-Adenosyl-L-homocysteine + H+ | cytosol | 2.1.1.37 | k141_158_6 | -
AHCYSNS: S-adenosylhomocysteine nucleosidase | S-Adenosyl-L-homocysteine + H2O → Adenine + S-Ribosyl-L-homocysteine | cytosol | 3.2.2.9 | k141_145_30 or k141_56_17 | -
RHCCE: S-ribosylhomocysteine cleavage enzyme | S-Ribosyl-L-homocysteine → 4,5-dihydroxy-2,3-pentanedione + L-Homocysteine | cytosol | 4.4.1.21 | k141_145_31 | -
AHCi: Adenosylhomocysteinase | S-Adenosyl-L-homocysteine + H2O ⇌ Adenosine + L-Homocysteine | cytosol | 3.3.1.1 | - | -
CYSTS: Cystathionine beta synthase | L-Homocysteine + L-Serine → L-Cystathionine + H2O | cytosol | 4.2.1.22 | k141_36_52 | -
CYSTGL: Cystathionine g lyase | L-Cystathionine + H2O → 2-Oxobutanoate + L-Cysteine + Ammonium | cytosol | 4.4.1.1 | k141_76_174 | -
METB1: Metb1 (rev) | O Acetyl L homoserine + L-Cysteine ⇌ Acetate + L-Cystathionine + H+ | cytosol | 2.5.1.48 | k141_76_174 | -
HCYSS2 | Acetate + H+ + L-Homocysteine + Sulfite + Oxidized thioredoxin → O Acetyl L homoserine + Reduced thioredoxin + Thiosulfate | cytosol | - | k141_76_174 | -
AHSERL: O acetylhomoserine  thiol  lyase | O Acetyl L homoserine + Methanethiol → Acetate + H+ + L-Methionine | cytosol | 2.5.1.49 | k141_76_174 or (k141_121_3 and k141_36_52) | -
METGL: Methionine g lyase | H2O + L-Methionine → 2-Oxobutanoate + Methanethiol + Ammonium | cytosol | 4.4.1.11 | k141_121_3 or k141_76_174 | -
MS_1 | L-Homocysteine + 5 Methyltetrahydropteroyltri L glutamate C25H36N8O12 ⇌ Tetrahydropteroyltri L glutamate C24H34N8O12 + L-Methionine | cytosol | - | k141_85_18 | -
AHSERL2: O acetylhomoserine  thiol  lyase | O Acetyl L homoserine + Hydrogen sulfide → Acetate + H+ + L-Homocysteine | cytosol | 2.5.1.49 | k141_121_3 or k141_76_174 | -
HCYSMT: Homocysteine S-methyltransferase | S-Adenosyl-L-methionine + L-Homocysteine → S-Adenosyl-L-homocysteine + H+ + L-Methionine | cytosol | 2.1.1.10 | k141_147_140 or k141_56_10 | -
METS: Methionine synthase | 5-Methyltetrahydrofolate + L-Homocysteine → H+ + L-Methionine + 5,6,7,8-Tetrahydrofolate | cytosol | 2.1.1.13 | k141_147_140 or k141_76_67 | -
SHSL2: O succinylhomoserine lyase  H2S | Hydrogen sulfide + O-Succinyl-L-homoserine ⇌ L-Homocysteine + Succinate + H+ | cytosol | 2.5.1.-, 2.5.1.48 | k141_121_3 or k141_76_174 | -
SHSL2r: O-succinylhomoserine lyase (H2S) | Hydrogen sulfide + O-Succinyl-L-homoserine ⇌ H+ + L-Homocysteine + Succinate | cytosol | 2.5.1.-, 2.5.1.48 | k141_76_174 | -
METSOXR1: L-methionine-S-oxide reductase | L-Methionine Sulfoxide + Reduced thioredoxin → H2O + L-Methionine + Oxidized thioredoxin | cytosol | 1.8.4.13, 1.8.4.14 | k141_121_121 or k141_128_62 or (k141_121_121 and k141_128_62) or (k141_121_121 and k141_76_77) or (k141_128_62 and k141_68_80) or (k141_68_80 and k141_76_77) | -
METSOXR2: L-methionine-R-sulfoxide reductase | L-methionine-R-sulfoxide + Reduced thioredoxin → H2O + L-Methionine + Oxidized thioredoxin | cytosol | 1.8.4.14 | k141_121_121 or k141_128_62 or (k141_121_121 and k141_128_62) or (k141_121_121 and k141_76_77) or (k141_128_62 and k141_68_80) or (k141_68_80 and k141_76_77) | -
CYSTL: Cystathionine b-lyase | L-Cystathionine + H2O → L-Homocysteine + Ammonium + Pyruvate | cytosol | 4.4.1.8 | k141_122_67 or k141_68_26 or k141_76_174 | -
SHSL1: O-succinylhomoserine lyase (L-cysteine) | L-Cysteine + O-Succinyl-L-homoserine → L-Cystathionine + H+ + Succinate | cytosol | 2.5.1.48 | k141_121_3 or k141_76_174 | -
HSERTA: Homoserine O trans acetylase | Acetyl-CoA + L-Homoserine → O Acetyl L homoserine + Coenzyme A | cytosol | 2.3.1.31 | k141_107_6 or k141_76_174 | -
HSST: Homoserine O-succinyltransferase | L-Homoserine + Succinyl-CoA → Coenzyme A + O-Succinyl-L-homoserine | cytosol | 2.3.1.46 | k141_107_6 | -
SHSL4r: O succinylhomoserine lyase  elimination   reversible | H2O + O-Succinyl-L-homoserine → 2-Oxobutanoate + H+ + Ammonium + Succinate | cytosol | 2.5.1.48, 4.2.99.9 | k141_121_3 or k141_76_174 | -

Genes: k141_145_30, k141_56_17, k141_76_174, k141_121_3, k141_36_52, k141_120_12, k141_122_67, k141_68_26, k141_158_6, k141_147_140, k141_56_10, k141_107_6, k141_60_100, k141_85_29, k141_76_67, k141_121_121, k141_128_62, k141_76_77, k141_68_80, k141_85_18, k141_145_31